Lactobacillus crispatus strain OAB24-B (Tjmoutinho/Lactobacillus): Sphingolipid metabolism
Organism: Lactobacillus crispatus
4 reactions and 3 genes.
The model file names no subsystems; reactions are grouped by the subsystem or pathway that their identifiers have in BiGG, VMH, KEGG or MetaCyc, so a group may be only a fragment of its pathway.

reaction | equation | compartment | EC | gene rule | PMID
rxn11567_c: beta-D-Galactosyl-1,4-beta-D-glucosylceramide galactohydrolase | H2O + LacCer ⇌ Galactose + Glucocerebroside | cytosol | 3.2.1.23 | 47770__SBML_DOT+SBML_DOT__peg_._2131 | -
rxn02409_c: beta-D-Galactosyl-1,4-beta-D-glucosylceramide galactohydrolase | H2O + LacCer ⇌ beta D-Galactose + Glucocerebroside | cytosol | 3.2.1.23 | 47770__SBML_DOT+SBML_DOT__peg_._2131 | -
rxn01844_c: Sphingomyelin cholinephosphohydrolase | H2O + Sphingomyelin ⇌ H+ + Ceramide + Phosphocholine | cytosol | 3.1.4.12 | 47770__SBML_DOT+SBML_DOT__peg_._1213 | -
rxn02821_c: Acylneuraminyl hydrolase | Neu5Ac + Cerebroside ⇌ H2O + GM4 | cytosol | 3.2.1.18 | 47770__SBML_DOT+SBML_DOT__peg_._779 | -